Nicotinate and nicotinamide metabolism in Thermococcus barophilus (strain DSM 11836 / MP)
Subsystem of Path2Models BMID000000140688, a genome-scale metabolic model of Thermococcus barophilus (strain DSM 11836 / MP). It holds 12 reactions and 13 genes.
The model assigns no subsystems; reactions are grouped by the KEGG pathway of their KEGG reaction, so a group may be only a fragment of its pathway. Arrows are two-way because the pipeline did not curate directions.

reaction | equation | compartment | EC | gene rule | PMID
MNXR3385_i: Maleate cis-trans-isomerase | fumarate(2-) ⇌ maleate(2-) | intracellular | 5.2.1.1 | TERMP_RS05790 [TERMP_01161] | -
MNXR3835_i: Nicotinamide amidohydrolase | H2O + nicotinamide ⇌ NH4(+) + nicotinate | intracellular | 3.5.1.19 | TERMP_RS08115 [TERMP_01639] or MetaCyc_GH3I_1674_MONOMER | -
MNXR55749_i: Nicotinate D-ribonucleotide:diphosphate phosphoribosyltransferase | H(+) + nicotinate + 5-phosphoribosyl diphosphate ⇌ diphosphate(3-) + nicotinate beta-D-ribonucleotide | intracellular | 2.4.2.11 | TERMP_RS06600 [TERMP_01329] or MetaCyc_GH3I_1362_MONOMER | -
MNXR3870_i: Nicotinate D-ribonucleotide phosphohydrolase | nicotinate beta-D-ribonucleotide + H2O ⇌ beta-D-ribosylnicotinate + phosphate | intracellular | 3.1.3.5 | surE [TERMP_00607] | -
MNXR3836_i: ATP:nicotinamide-nucleotide adenylyltransferase | H(+) + nicotinate beta-D-ribonucleotide + ATP ⇌ diphosphate(3-) + deamido-NAD(2-) | intracellular | 2.7.7.1, 2.7.7.18 | TERMP_RS06135 [TERMP_01231] | -
MNXR3769_i: deamido-NAD+:ammonia ligase (AMP-forming) | H(+) + diphosphate(3-) + AMP + NAD(+) ⇌ NH4(+) + ATP + deamido-NAD(2-) | intracellular | 6.3.1.5, 6.3.5.1 | TERMP_RS08320 [TERMP_01681] or MetaCyc_GH3I_1716_MONOMER | -
MNXR33034_i: Deamido-NAD+:L-glutamine amido-ligase (AMP-forming) | H2O + ATP + deamido-NAD(2-) + L-glutamine zwitterion ⇌ H(+) + diphosphate(3-) + AMP + NAD(+) + L-glutamate | intracellular | 6.3.1.5, 6.3.5.1 | TERMP_RS08320 [TERMP_01681] or MetaCyc_GH3I_1716_MONOMER | -
MNXR3827_i: ATP:nicotinamide-nucleotide adenylyltransferase | H(+) + ATP + beta-nicotinamide D-ribonucleotide ⇌ diphosphate(3-) + NAD(+) | intracellular | 2.7.7.1, 2.7.7.18 | TERMP_RS06135 [TERMP_01231] | -
MNXR3759_i: ATP:NAD+ 2'-phosphotransferase | H(+) + NADP(+) + ADP ⇌ ATP + NAD(+) | intracellular | 2.7.1.23 | TERMP_RS08910 [TERMP_01802] or MetaCyc_GH3I_1838_MONOMER | -
MNXR3771_i: NADPH:NAD+ oxidoreductase | NADPH + NAD(+) ⇌ NADH(2-) + NADP(+) | intracellular | 1.6.1.1, 1.6.1.2 | TERMP_RS08910 [TERMP_01802] | -
MNXR3745_i: NAD+ phosphohydrolase | H2O + NAD(+) ⇌ 2 H(+) + AMP + beta-nicotinamide D-ribonucleotide | intracellular | 3.6.1.22, 3.6.1.9, 6.5.1.2 | MetaCyc_GH3I_2138_MONOMER | -
MNXR15016_i: Nicotinamide ribonucleotide phosphohydrolase | H2O + beta-nicotinamide D-ribonucleotide ⇌ beta-nicotinamide D-riboside + phosphate | intracellular | 3.1.3.5 | surE [TERMP_00607] or MetaCyc_GH3I_1048_MONOMER | -